One subsystem of AGORA 1.03 Campylobacter rectus RM3267, a genome-scale metabolic model of Campylobacter rectus RM3267: 6 reactions and 6 genes.

reaction | equation | compartment | EC | gene rule | PMID
arabinose-5-phosphate isomerase | D-ribulose 5-phosphate(2-) <-> D-Arabinose 5-phosphate | cytosol | 5.3.1.13 | g.2258.peg.211 | -
L-arabinitol:NADP oxidoreductase | L-arabinitol + NADP+ <-> L-arabinose + H+ + NADPH | cytosol | - | g.2258.peg.2687 | -
D ribose aldose ketose isomerase | D-ribose <-> D-ribulose | cytosol | - | g.2258.peg.2460 | -
L-ribulose-5-phosphate 3-epimerase | L-Ribulose 5-phosphate <-> L-Xylulose 5-phosphate | cytosol | - | 553218.4.peg.2172 | -
UDPglucoseNAD+ oxidoreductase | H2O + 2 NAD+ + UDPglucose <-> 3 H+ + 2 NADH + UDP-D-glucuronate | cytosol | - | g.2258.peg.1520 | -
xylose isomerase | aldehydo-D-xylose <-> D-xylulose | cytosol | 5.3.1.5 | g.2258.peg.51 | -

Subsystem: Pentose and glucuronate interconversions